Glycolysis / Gluconeogenesis in Cronobacter sakazakii ATCC 29544
Subsystem of EMBL GEMs Cronobacter sakazakii ATCC 29544, a genome-scale metabolic model of Cronobacter sakazakii ATCC 29544. It holds 24 reactions and 37 genes.
The model file names no subsystems; reactions are grouped by the subsystem or pathway that their identifiers have in BiGG, VMH, KEGG or MetaCyc, so a group may be only a fragment of its pathway.

reaction | equation | compartment | EC | gene rule | PMID
ALCD2y: Alcohol dehydrogenase (ethanol, NADP) | Ethanol + NADP+ <=> Acetaldehyde + H+ + NADPH | cytosol | 1.1.1.1, 1.1.1.184, 1.1.1.2 | CsakCS931_RS06170 [WP_007888745_1] or CsakCS931_RS16750 [WP_007895510_1] or CsakCS931_RS10445 [WP_007897560_1] | -
ENO: Enolase | D-Glycerate 2-phosphate <=> H2O + Phosphoenolpyruvate | cytosol | 4.2.1.11 | eno [WP_004386867_1] | -
PYK: Pyruvate kinase | ADP + H+ + Phosphoenolpyruvate => ATP + Pyruvate | cytosol | 2.7.1.40 | fabF [WP_004385192_1] or pykF [WP_007696856_1] or pyk [WP_007868646_1] | -
LDH_L: L-lactate dehydrogenase | L-Lactate + NAD+ <=> H+ + NADH + Pyruvate | cytosol | 1.1.1.27 | WP_007900154.1 | -
PDH: Pyruvate dehydrogenase | CoA + NAD+ + Pyruvate => Acetyl-CoA + CO2 + NADH | cytosol | 2.3.1.12 | lpdA [WP_004388373_1] and aceE [WP_007897134_1] and aceF [WP_029039306_1] | -
POR_syn: Pyruvate-ferredoxin oxidoreductase | CoA + Pyruvate + 2 Oxidized ferredoxin => Acetyl-CoA + CO2 + H+ + 2 Reduced ferredoxin | cytosol | 1.2.7.1, 1.2.7.11 | - | -
PPS: Phosphoenolpyruvate synthase | ATP + H2O + Pyruvate => AMP + 2 H+ + Phosphoenolpyruvate + Phosphate | cytosol | 2.7.9.2 | WP_029038965.1 | -
PGM: Phosphoglycerate mutase | D-Glycerate 2-phosphate <=> 3-Phospho-D-glycerate | cytosol | 5.4.2.12 | gpmB [WP_004386285_1] or gpmA [WP_004386744_1] or WP_007887654.1 or gpmM [WP_007895449_1] or WP_007902658.1 | -
PGK: Phosphoglycerate kinase | 3-Phospho-D-glycerate + ATP <=> 3-Phospho-D-glyceroyl phosphate + ADP | cytosol | 2.7.2.3 | pgk [WP_004385648_1] | -
GAPD: Glyceraldehyde-3-phosphate dehydrogenase | Glyceraldehyde 3-phosphate + NAD+ + Phosphate <=> 3-Phospho-D-glyceroyl phosphate + H+ + NADH | cytosol | 1.2.1.59 | gapA [WP_004386625_1] or gap [WP_007887986_1] | -
F6PA: Fructose 6-phosphate aldolase | D-Fructose 6-phosphate <=> Dihydroxyacetone + Glyceraldehyde 3-phosphate | cytosol | 4.1.2 | fsa [WP_007901598_1] | -
FBA: Fructose-bisphosphate aldolase | D-Fructose 1,6-bisphosphate <=> Dihydroxyacetone phosphate + Glyceraldehyde 3-phosphate | cytosol | 4.1.2.13 | fbaA [WP_004385649_1] or fbaB [WP_029039287_1] | -
TPI: Triose-phosphate isomerase | Dihydroxyacetone phosphate <=> Glyceraldehyde 3-phosphate | cytosol | 5.3.1.1 | tpiA [WP_007872501_1] | -
FBP: Fructose-bisphosphatase | D-Fructose 1,6-bisphosphate + H2O => D-Fructose 6-phosphate + Phosphate | cytosol | 3.1.3.11 | WP_007899165.1 | -
PFK: Phosphofructokinase | ATP + D-Fructose 6-phosphate => ADP + D-Fructose 1,6-bisphosphate + H+ | cytosol | 2.7.1.11 | pfkA [WP_004388500_1] or pfkB [WP_007894023_1] | -
PGI: Glucose-6-phosphate isomerase | D-Glucose 6-phosphate <=> D-Fructose 6-phosphate | cytosol | 5.3.1.9 | pgi [WP_007888854_1] | -
G6PP: Glucose-6-phosphate phosphatase | D-Glucose 6-phosphate + H2O => D-Glucose + Phosphate | cytosol | 3.1.3.9 | CsakCS931_RS06555 [WP_004385861_1] | -
HEX1: Hexokinase (D-glucose:ATP) | ATP + D-Glucose => ADP + D-Glucose 6-phosphate + H+ | cytosol | 2.7.1.2 | nagC [WP_004387184_1] or glk [WP_007893455_1] | -
GLBRAN2: 1,4-alpha-glucan branching enzyme (glycogen -> bglycogen) | Glycogen => Branching glycogen | cytosol | 2.4.1.18 | glgB [WP_004388018_1] | -
GLCP2: Glycogen phosphorylase | Branching glycogen + Phosphate => D-Glucose 1-phosphate | cytosol | 2.4.1.1 | glgP [WP_012126372_1] or malP [WP_029039085_1] | -
GLGC: Glucose-1-phosphate adenylyltransferase | ATP + D-Glucose 1-phosphate + H+ => ADPglucose + Diphosphate | cytosol | 2.7.7.27 | WP_007899845.1 | -
GLCS1: Glycogen synthase (ADPGlc) | ADPglucose => ADP + Glycogen + H+ | cytosol | 2.4.1.21 | glgA [WP_004388021_1] | -
GLCP: Glycogen phosphorylase | Glycogen + Phosphate => D-Glucose 1-phosphate | cytosol | - | glgP [WP_012126372_1] or malP [WP_029039085_1] | -
GLDBRAN2: Glycogen debranching enzyme (bglycogen -> glycogen) | Branching glycogen => Glycogen | cytosol | 2.4.1.18 | glgX [WP_007887722_1] or glgX [WP_032976215_1] | -

Genes: CsakCS931_RS06170, CsakCS931_RS16750, CsakCS931_RS10445, eno, fsa, fbaA, fbaB, WP_007899165.1, CsakCS931_RS06555, gapA, gap, glgB, glgP, malP, glgA, glgX, WP_007899845.1, nagC, glk, WP_007900154.1, lpdA, aceE, aceF, pfkA, pfkB, pgi, pgk, gpmB, gpmA, WP_007887654.1, gpmM, WP_007902658.1, WP_029038965.1, fabF, pykF, pyk, tpiA